One subsystem of EMBL GEMs Alistipes obesi, a genome-scale metabolic model of Alistipes obesi: 22 reactions and 17 genes.
The model file names no subsystems; reactions are grouped by the subsystem or pathway that their identifiers have in BiGG, VMH, KEGG or MetaCyc, so a group may be only a fragment of its pathway.

reaction | equation | compartment | EC | gene rule | PMID
Acetylornithine deacetylase | N2-Acetyl-L-ornithine + H2O → Acetate + Ornithine | cytosol | 3.5.1.16 | WP_019130196.1 | -
Ornithine carbamoyltransferase | Carbamoyl phosphate + Ornithine ⇌ L-Citrulline + H+ + Phosphate | cytosol | 2.1.3.3 | WP_019130194.1 | -
Argininosuccinate synthase | L-Aspartate + ATP + L-Citrulline → AMP + N(omega)-(L-Arginino)succinate + H+ + Diphosphate | cytosol | 6.3.4.5 | FMF02_RS08515 [WP_019130191_1] or WP_026074850.1 | -
Argininosuccinate lyase | N(omega)-(L-Arginino)succinate ⇌ L-Arginine + Fumarate | cytosol | 4.3.2.1 | WP_026074850.1 | -
Arginine decarboxylase | L-Arginine + H+ → Agmatine + CO2 | cytosol | 4.1.1.19 | WP_019130007.1 | -
Agmatinase | Agmatine + H2O → Putrescine + Urea | cytosol | 3.5.3.11 | FMF02_RS03865 [WP_019131550_1] | -
Putrescine Transaminase | 2-Oxoglutarate + Putrescine → 4-Aminobutanal + L-Glutamate | cytosol | 2.6.1.82 | WP_019130498.1 | -
Aminobutyraldehyde dehydrogenase | 4-Aminobutanal + H2O + NAD+ → 4-Aminobutanoate + 2 H+ + NADH | cytosol | 1.2.1.3 | WP_019129384.1 | -
N-acetylglutamate synthase | Acetyl-CoA + L-Glutamate → N-Acetyl-L-glutamate + CoA + H+ | cytosol | 2.3.1.1 | - | -
Acetylglutamate kinase | N-Acetyl-L-glutamate + ATP → N-Acetyl-L-glutamyl 5-phosphate + ADP | cytosol | 2.7.2.8 | argB [WP_019130195_1] | -
N-acetyl-g-glutamyl-phosphate reductase | N-Acetyl-L-glutamate 5-semialdehyde + NADP+ + Phosphate ⇌ N-Acetyl-L-glutamyl 5-phosphate + H+ + NADPH | cytosol | 1.2.1.38 | WP_019130192.1 | -
Acetylornithine transaminase | N2-Acetyl-L-ornithine + 2-Oxoglutarate ⇌ N-Acetyl-L-glutamate 5-semialdehyde + L-Glutamate | cytosol | 2.6.1.11 | FMF02_RS08505 [WP_019130193_1] or WP_019130498.1 | -
N-acetylornithine deacetylase | N-Acetyl-L-glutamate 5-semialdehyde + H2O → Acetate + L-Glutamate 5-semialdehyde | cytosol | - | WP_019130196.1 | -
L-glutamate 5-semialdehyde dehydratase (spontaneous) | L-Glutamate 5-semialdehyde → 1-Pyrroline-5-carboxylate + H+ + H2O | cytosol | - | none (spontaneous) | -
Pyrroline-5-carboxylate reductase | 1-Pyrroline-5-carboxylate + 2 H+ + NADPH → NADP+ + L-Proline | cytosol | 1.5.1.2 | WP_019129700.1 | -
Pyrroline-5-carboxylate reductase(nadh) | 1-Pyrroline-5-carboxylate + 2 H+ + NADH → NAD+ + L-Proline | cytosol | 1.5.99.8 | WP_019129700.1 | -
Glutamate 5-kinase | ATP + L-Glutamate → ADP + L-Glutamate 5-phosphate | cytosol | 2.7.2.11 | WP_019130053.1 | -
Glutamate-5-semialdehyde dehydrogenase | L-Glutamate 5-phosphate + H+ + NADPH → L-Glutamate 5-semialdehyde + NADP+ + Phosphate | cytosol | 1.2.1.41 | WP_019130054.1 | -
Glutamate 5 semialdehyde dehydrogenase | L-Glutamate 5-phosphate + H+ + NADH → L-Glutamate 5-semialdehyde + NAD+ + Phosphate | cytosol | 1.2.1.41 | WP_019130054.1 | -
Ornithine transaminase | 2-Oxoglutarate + Ornithine → L-Glutamate + L-Glutamate 5-semialdehyde | cytosol | 2.6.1.13 | WP_019130498.1 | -
Aminopeptidase (pro-gly) | H2O + L-Prolinylglycine → Glycine + L-Proline | cytosol | - | FMF02_RS10100 [WP_019129915_1] | -
Carbamoyl-phosphate synthase (glutamine-hydrolysing) | 2 ATP + L-Glutamine + H2O + Bicarbonate → 2 ADP + Carbamoyl phosphate + L-Glutamate + 2 H+ + Phosphate | cytosol | 6.3.5.5 | WP_026074884.1 and carA [WP_026074885_1] | -

Subsystem: Arginine and proline metabolism